Path2Models BMID000000141460: Propanoate metabolism
Organism: Methanobacterium sp. (strain SWAN-1)
7 reactions and 10 genes.
The model assigns no subsystems; reactions are grouped by the KEGG pathway of their KEGG reaction, so a group may be only a fragment of its pathway. Arrows are two-way because the pipeline did not curate directions.

1. Acetyl-CoA:acetyl-CoA C-acetyltransferase (MNXR341_i), EC 2.3.1.16, 2.3.1.9
   CoA + acetoacetyl-CoA(4-) ⇌ 2 acetyl-CoA(4-)  (intracellular)
   Genes: MSWAN_RS04475

2. Propionyladenylate:CoA propionyltransferase (MNXR5630_i), EC 6.2.1.1, 6.2.1.17
   H(+) + AMP + propionyl-CoA(4-) ⇌ CoA + propanoyl-AMP(1-)  (intracellular)
   Genes: MSWAN_RS00920 or acs or acs

3. ATP:propanoate adenylyltransferase (MNXR5887_i), EC 2.8.3.1, 6.2.1.1, 6.2.1.17
   H(+) + ATP + propionate ⇌ diphosphate(3-) + propanoyl-AMP(1-)  (intracellular)
   Genes: MSWAN_RS00920 or acs or acs

4. 2-oxobutanoate:ferredoxin 2-oxidoreductase (CoA-propanoylating) (MNXR6978_i), EC 1.2.7.1, 1.2.7.2
   2 H(+) + CO(2) + 2 reduced ferredoxin + propionyl-CoA(4-) ⇌ CoA + 2-oxobutanoate + 2 oxidized ferredoxin  (intracellular)
   Genes: porC or porD or porA or porB

5. Propane-1,3-diol:NAD+ 1-oxidoreductase (MNXR15038_i), EC 1.1.1.1, 1.1.1.202
   H(+) + NADH(2-) + propanal ⇌ propan-1-ol + NAD(+)  (intracellular)
   Genes: MetaCyc_GHW8_883_MONOMER

6. Succinate:CoA ligase (ADP-forming) (MNXR4958_i), EC 6.2.1.4, 6.2.1.5
   ADP + phosphate + succinyl-CoA(5-) ⇌ CoA + succinate(2-) + ATP  (intracellular)
   Genes: sucC or sucD

7. Succinate:CoA ligase (GDP-forming) (MNXR55927_i), EC 6.2.1.4
   H(+) + CoA + succinate(2-) + GTP ⇌ GDP(2-) + phosphate + succinyl-CoA(5-)  (intracellular)
   Genes: sucC or sucD

Genes: sucC, sucD, MSWAN_RS04475, MSWAN_RS00920, acs, porC, porD, porA, porB, MetaCyc_GHW8_883_MONOMER